output_pathwaytools_UTI89 (PaulineGHG/aucomana): L-arginine biosynthesis II (acetyl cycle)
Organism: an organism or community that the file does not name
8 reactions and 10 genes.

1. acetylornithine aminotransferase (ACETYLORNTRANSAM-RXN)
   2-oxoglutarate + N-acetyl-L-ornithine <=> N-acetyl-L-glutamate 5-semialdehyde + L-glutamate  (cytosol)
   Genes: UTI89_C3862

2. N-acetyl-gamma-glutamyl-phosphate reductase (N-ACETYLGLUTPREDUCT-RXN)
   N-acetyl-L-glutamate 5-semialdehyde + NADP+ + phosphate <=> H+ + N-acetylglutamyl-phosphate + NADPH  (cytosol)
   Genes: UTI89_C4549

3. acetylglutamate kinase (ACETYLGLUTKIN-RXN)
   N-acetyl-L-glutamate + ATP <=> N-acetylglutamyl-phosphate + ADP  (cytosol)
   Genes: UTI89_C4550

4. amino-acid acetyltransferase (N-ACETYLTRANSFER-RXN)
   L-glutamate + acetyl-CoA <=> H+ + N-acetyl-L-glutamate + coenzyme A  (cytosol)
   Genes: UTI89_C3219

5. carbamoyl-phosphate synthase (CARBPSYN-RXN)
   2 ATP + hydrogencarbonate + L-glutamine + H2O => L-glutamate + carbamoyl phosphate + 2 ADP + phosphate + 2 H+  (cytosol)
   Genes: (UTI89_C0036) or (UTI89_C0037)

6. ornithine carbamoyltransferase (ORNCARBAMTRANSFER-RXN)
   L-ornithine + carbamoyl phosphate <=> H+ + L-citrulline + phosphate  (cytosol)
   Genes: (UTI89_C4860) or (UTI89_C4855)

7. argininosuccinate synthetase (ARGSUCCINSYN-RXN)
   L-aspartate + ATP + L-citrulline => H+ + L-arginino-succinate + diphosphate + AMP  (cytosol)
   Genes: UTI89_C3604

8. argininosuccinate lyase (ARGSUCCINLYA-RXN)
   L-arginino-succinate <=> fumarate + L-arginine  (cytosol)
   Genes: UTI89_C4551

Genes: UTI89_C4550, UTI89_C3862, UTI89_C4551, UTI89_C3604, UTI89_C0036, UTI89_C0037, UTI89_C4549, UTI89_C3219, UTI89_C4860, UTI89_C4855